Tryptophan metabolism - Bacillus sp. BH072
KEGG pathway bacb00380
Organism: Bacillus sp. BH072 (Prokaryotes > Bacteria > Bacilli > Bacillus)
Genes are placed on KEGG's reference pathway by orthology. The organism may not use every step.
Class: Metabolism > Amino acid metabolism

## Reactions
* 3-Hydroxyanthranilate => Cinnavalininate. 2 3-Hydroxyanthranilate + 4 Oxygen <=> Cinnavalininate + 2 Superoxide + 2 Hydrogen peroxide + 2 H+ (R02670, EC 1.11.1.6). Catalysed by catalase: OY17_01630, OY17_01745, OY17_07215.
* Indole-3-acetaldehyde => Indole-3-acetate. Indole-3-acetaldehyde + NAD+ + H2O <=> Indole-3-acetate + NADH + H+ (R02678, EC 1.2.1.3). Catalysed by aldehyde dehydrogenase (NAD+): OY17_02120, OY17_12660, OY17_16620.
* 2-Oxoadipate => Glutaryl-CoA. 2-Oxoadipate + CoA + NAD+ <=> Glutaryl-CoA + CO2 + NADH + H+ (R01933, EC 1.2.1.-). Catalysed by dihydrolipoyl dehydrogenase: acoL (OY17_06815), OY17_10325, OY17_14440; 2-oxoglutarate dehydrogenase E2 component (dihydrolipoamide succinyltransferase): OY17_12690.
* Acetoacetyl-CoA => Acetyl-CoA. 2 Acetyl-CoA <=> CoA + Acetoacetyl-CoA (R00238, EC 2.3.1.9). Catalysed by acetyl-CoA C-acetyltransferase: OY17_07955, OY17_14495.
* 5-Hydroxyindoleacetaldehyde => 5-Hydroxyindoleacetate. 5-Hydroxyindoleacetaldehyde + NAD+ + H2O <=> 5-Hydroxyindoleacetate + H+ + NADH (R04903, EC 1.2.1.3). Catalysed by aldehyde dehydrogenase (NAD+): OY17_02120, OY17_12660, OY17_16620.
* Melatonin => 6-Hydroxymelatonin. Melatonin + [Reduced NADPH---hemoprotein reductase] + Oxygen <=> 6-Hydroxymelatonin + [Oxidized NADPH---hemoprotein reductase] + H2O (R03629, EC 1.14.14.1). Catalysed by cytochrome P450 / NADPH-cytochrome P450 reductase: OY17_06355, OY17_15415.
